# Carotenoid biosynthesis - Rippkaea orientalis PCC 8802
KEGG pathway cyh00906
Organism: Rippkaea orientalis PCC 8802 (Prokaryotes > Bacteria > Cyanobacteriota > Rippkaea)
The steps and any description are KEGG's general ones. This genome's genes are matched to them by orthology.
Class: Metabolism > Metabolism of terpenoids and polyketides

Lycopene biosynthesis, geranylgeranyl-PP => lycopene (module M00097, complete in this genome):
(1) Geranylgeranyl diphosphate => Prephytoene diphosphate. 2 Geranylgeranyl diphosphate <=> Diphosphate + Prephytoene diphosphate (R02065, EC 2.5.1.32). Catalysed by 15-cis-phytoene synthase: Cyan8802_0309.
(2) Prephytoene diphosphate => 15-cis-Phytoene. Prephytoene diphosphate <=> Diphosphate + 15-cis-Phytoene (R04218, EC 2.5.1.32). Catalysed by 15-cis-phytoene synthase: Cyan8802_0309.
(3) 15-cis-Phytoene => 15,9'-dicis-Phytofluene. 15-cis-Phytoene + Plastoquinone <=> 15,9'-dicis-Phytofluene + Plastoquinol (R09653, EC 1.3.5.5). Catalysed by 15-cis-phytoene desaturase: Cyan8802_0308.
(4) 15,9'-dicis-Phytofluene => 9,15,9'-tricis-zeta-Carotene. 15,9'-dicis-Phytofluene + Plastoquinone <=> 9,15,9'-tricis-zeta-Carotene + Plastoquinol (R09654, EC 1.3.5.5). Catalysed by 15-cis-phytoene desaturase: Cyan8802_0308.
(5) 9,15,9'-tricis-zeta-Carotene <=> 9,9'-dicis-zeta-Carotene (R09655, EC 5.2.1.12). Catalysed by zeta-carotene isomerase: Cyan8802_0483.
(6) 9,9'-dicis-zeta-Carotene => 7,9,9'-tricis-Neurosporene. 9,9'-dicis-zeta-Carotene + Quinone <=> 7,9,9'-tricis-Neurosporene + Hydroquinone (R09656, EC 1.3.5.6). Catalysed by zeta-carotene desaturase: Cyan8802_2686.
(7) 7,9,9'-tricis-Neurosporene => 7,9,7',9'-tetracis-Lycopene. 7,9,9'-tricis-Neurosporene + Quinone <=> 7,9,7',9'-tetracis-Lycopene + Hydroquinone (R09658, EC 1.3.5.6). Catalysed by zeta-carotene desaturase: Cyan8802_2686.
(8) 7,9,7',9'-tetracis-Lycopene <=> Lycopene (R07512, EC 5.2.1.13). Catalysed by prolycopene isomerase: Cyan8802_1336.
(9) From the product of step 2: 15-cis-Phytoene => all-trans-Phytofluene. Reaction R09692. No gene is listed for this step.
(10) all-trans-Phytofluene => all-trans-zeta-Carotene. all-trans-Phytofluene + Acceptor <=> all-trans-zeta-Carotene + Reduced acceptor (R04787, EC 1.3.5.5). Catalysed by 15-cis-phytoene desaturase: Cyan8802_0308.
(11) all-trans-zeta-Carotene => all-trans-Neurosporene. all-trans-zeta-Carotene + Reduced acceptor + Oxygen <=> all-trans-Neurosporene + 2 H2O + Acceptor (R04798, EC 1.3.5.6). Catalysed by zeta-carotene desaturase: Cyan8802_2686.
(12) all-trans-Neurosporene => Lycopene. all-trans-Neurosporene + Reduced acceptor + Oxygen <=> Lycopene + Acceptor + 2 H2O (R04800, EC 1.3.5.6). Catalysed by zeta-carotene desaturase: Cyan8802_2686.

Zeaxanthin biosynthesis, lycopene => beta-carotene => zeaxanthin (module M01045, complete in this genome):
(1) Lycopene <=> gamma-Carotene (R05341, EC 5.5.1.19). Catalysed by lycopene cyclase CruA: Cyan8802_1059; lycopene cyclase CruP: Cyan8802_0567.
(2) gamma-Carotene <=> beta-Carotene (R03824, EC 5.5.1.19). Catalysed by lycopene cyclase CruA: Cyan8802_1059; lycopene cyclase CruP: Cyan8802_0567.
(3) beta-Carotene => beta-Cryptoxanthin. beta-Carotene + 2 Reduced ferredoxin + H+ + Oxygen <=> beta-Cryptoxanthin + 2 Oxidized ferredoxin + H2O (R07558, EC 1.14.13.-). Catalysed by beta-carotene hydroxylase: Cyan8802_1650.
(4) beta-Cryptoxanthin => Zeaxanthin. beta-Cryptoxanthin + 2 Reduced ferredoxin + H+ + Oxygen <=> Zeaxanthin + 2 Oxidized ferredoxin + H2O (R07559, EC 1.14.13.-). Catalysed by beta-carotene hydroxylase: Cyan8802_1650.

Further reactions:
* Prephytoene diphosphate => 15-cis-Phytoene. Prephytoene diphosphate <=> all-trans-Phytoene + Diphosphate (R07270, EC 2.5.1.32). Catalysed by 15-cis-phytoene synthase: Cyan8802_0309.
* 15-cis-Phytoene => all-trans-Phytofluene. all-trans-Phytoene + Acceptor <=> all-trans-Phytofluene + Reduced acceptor (R04786, EC 1.3.5.5). Catalysed by 15-cis-phytoene desaturase: Cyan8802_0308.
* gamma-Carotene => Chlorobactene. gamma-Carotene + 2 Acceptor <=> Chlorobactene + 2 Reduced acceptor (R07541, EC 1.3.99.39). Catalysed by carotenoid phi-ring synthase / carotenoid chi-ring synthase: Cyan8802_0534.
* (2'S)-Deoxymyxol 2'-alpha-L-fucoside <=> (3R,2'S)-Myxol 2'-alpha-L-fucoside (R07556, EC 1.14.13.-). Catalysed by beta-carotene hydroxylase: Cyan8802_1650.
* (2'S)-Deoxymyxol 2'-(2,4-di-O-methyl-alpha-L-fucoside) <=> (3R,2'S)-Myxol 2'-(2,4-di-O-methyl-alpha-L-fucoside) (R07554, EC 1.14.13.-). Catalysed by beta-carotene hydroxylase: Cyan8802_1650.
* beta-Carotene => beta-Isorenieratene. beta-Carotene + 2 Acceptor <=> beta-Isorenieratene + 2 Reduced acceptor (R07857, EC 1.3.99.39). Catalysed by carotenoid phi-ring synthase / carotenoid chi-ring synthase: Cyan8802_0534.
* beta-Isorenieratene => Isorenieratene. beta-Isorenieratene + 2 Acceptor <=> Isorenieratene + 2 Reduced acceptor (R07858, EC 1.3.99.39). Catalysed by carotenoid phi-ring synthase / carotenoid chi-ring synthase: Cyan8802_0534.
* Echinenone => 3'-Hydroxyechinenone. Echinenone + 2 Reduced ferredoxin + H+ + Oxygen <=> 3'-Hydroxyechinenone + 2 Oxidized ferredoxin + H2O (R07561, EC 1.14.13.-). Catalysed by beta-carotene hydroxylase: Cyan8802_1650.

Modules complete in this genome:
* Lycopene biosynthesis, geranylgeranyl-PP => lycopene (M00097)
* Zeaxanthin biosynthesis, lycopene => beta-carotene => zeaxanthin (M01045)
